One subsystem of tsampler (dmccloskey/thermodynamics), a genome-scale metabolic model of Escherichia coli str. K-12 substr. MG1655: 19 reactions and 12 genes.

reaction | equation | compartment | EC | gene rule | PMID
aminopropanol dehydrogenase reversible | NADH [cytosol] + H+ [cytosol] + Aminoacetone [cytosol] => NAD+ [cytosol] + 1-Aminopropan-2-ol [cytosol] + APPLDHr_plus | several | 1.1.1.75, 2.3.1.37 | gldA [b3945] | -
APPLDHr_reverse | NAD+ [cytosol] + 1-Aminopropan-2-ol [cytosol] => NADH [cytosol] + H+ [cytosol] + Aminoacetone [cytosol] + APPLDHr_reverse_plus | several | - | gldA [b3945] | -
aspartate-semialdehyde dehydrogenase | NADP+ [cytosol] + Phosphate [cytosol] + L-Aspartate 4-semialdehyde [cytosol] => NADPH [cytosol] + H+ [cytosol] + 4-Phospho-L-aspartate [cytosol] + ASAD_plus | several | 1.2.1.11 | asd [b3433] | -
ASAD_reverse | NADPH [cytosol] + H+ [cytosol] + 4-Phospho-L-aspartate [cytosol] => NADP+ [cytosol] + Phosphate [cytosol] + L-Aspartate 4-semialdehyde [cytosol] + ASAD_reverse_plus | several | - | asd [b3433] | -
HSDy_reverse | NADPH [cytosol] + H+ [cytosol] + L-Aspartate 4-semialdehyde [cytosol] => NADP+ [cytosol] + L-Homoserine [cytosol] + HSDy_reverse_plus | several | - | metL [b3940] or thrA [b0002] | -
homoserine dehydrogenase (NADPH) | NADP+ [cytosol] + L-Homoserine [cytosol] => NADPH [cytosol] + H+ [cytosol] + L-Aspartate 4-semialdehyde [cytosol] + HSDy_plus | several | 1.1.1.3 | metL [b3940] or thrA [b0002] | -
aspsa_to_sl2a6o | NADPH [cytosol] + Succinyl-CoA [cytosol] + Pyruvate [cytosol] + L-Aspartate 4-semialdehyde [cytosol] => NADP+ [cytosol] + CoA [cytosol] + H2O [cytosol] + N-Succinyl-2-L-amino-6-oxoheptanedioate [cytosol] + aspsa_to_sl2a6o_plus | several | - | - | -
SDPTA_reverse | L-Glutamate [cytosol] + N-Succinyl-2-L-amino-6-oxoheptanedioate [cytosol] => 2-Oxoglutarate [cytosol] + N-Succinyl-LL-2,6-diaminoheptanedioate [cytosol] + SDPTA_reverse_plus | several | - | argD [b3359] | -
succinyldiaminopimelate transaminase | 2-Oxoglutarate [cytosol] + N-Succinyl-LL-2,6-diaminoheptanedioate [cytosol] => L-Glutamate [cytosol] + N-Succinyl-2-L-amino-6-oxoheptanedioate [cytosol] + SDPTA_plus | several | 2.6.1.17 | argD [b3359] | -
succinyl-diaminopimelate desuccinylase | H2O [cytosol] + N-Succinyl-LL-2,6-diaminoheptanedioate [cytosol] => LL-2,6-Diaminoheptanedioate [cytosol] + Succinate [cytosol] + SDPDS_plus | several | 3.5.1.18 | dapE [b2472] | -
diaminopimelate epimerase | LL-2,6-Diaminoheptanedioate [cytosol] => meso-2,6-Diaminoheptanedioate [cytosol] + DAPE_plus | several | 5.1.1.7 | dapF [b3809] | -
diaminopimelate decarboxylase | H+ [cytosol] + meso-2,6-Diaminoheptanedioate [cytosol] => L-Lysine [cytosol] + CO2 [cytosol] + DAPDC_plus | several | 4.1.1.20 | lysA [b2838] | -
DAPE_reverse | meso-2,6-Diaminoheptanedioate [cytosol] => LL-2,6-Diaminoheptanedioate [cytosol] + DAPE_reverse_plus | several | - | dapF [b3809] | -
hom_DASH_L_to_thr_DASH_L | ATP [cytosol] + H2O [cytosol] + L-Homoserine [cytosol] => L-Threonine [cytosol] + ADP [cytosol] + Phosphate [cytosol] + H+ [cytosol] + hom-L_to_thr-L_plus | several | - | - | -
Threonine aldolase | L-Threonine [cytosol] => Glycine [cytosol] + Acetaldehyde [cytosol] + THRAi_plus | several | - | glyA [b2551] or ltaE [b0870] | -
ASPK_reverse | ADP [cytosol] + 4-Phospho-L-aspartate [cytosol] => L-Aspartate [cytosol] + ATP [cytosol] + ASPK_reverse_plus | several | - | thrA [b0002] or metL [b3940] or lysC [b4024] | -
aspartate kinase | L-Aspartate [cytosol] + ATP [cytosol] => ADP [cytosol] + 4-Phospho-L-aspartate [cytosol] + ASPK_plus | several | 2.7.2.4 | thrA [b0002] or metL [b3940] or lysC [b4024] | -
L-allo-threonine dehydrogenase | NADP+ [cytosol] + L-Allo-threonine [cytosol] => NADPH [cytosol] + H+ [cytosol] + L-2-Amino-3-oxobutanoate [cytosol] + ATHRDHr_plus | several | 1.1.1.381 | ydfG [b1539] | -
ATHRDHr_reverse | NADPH [cytosol] + H+ [cytosol] + L-2-Amino-3-oxobutanoate [cytosol] => NADP+ [cytosol] + L-Allo-threonine [cytosol] + ATHRDHr_reverse_plus | several | - | ydfG [b1539] | -

Genes: gldA, asd, thrA, metL, lysC, ydfG, lysA, dapF, dapE, argD, glyA, ltaE

Subsystem: Threonine and Lysine Metabolism